I48 (AGStecher/OMM12-Resource): sulfate activation for sulfonation
Organism: Bacteroides caecimuris
4 reactions and 3 genes.

reaction | equation | compartment | EC | gene rule | PMID
rxn00379_c0: ATP:sulfate adenylyltransferase | ATP + Sulfate <-> PPi + APS | cytosol | 2.7.7.4 | QQR17842_1 and QQR19173_1 | -
rxn00361_c0: ATP:adenylylsulfate 3'-phosphotransferase | ATP + APS -> H+ + ADP + 3-phosphoadenylylsulfate | cytosol | 2.7.1.25 | QQR17843_1 | -
rxn03373_c0: ATP:selenate adenylyltransferase | ATP + Selenate -> H+ + PPi + Adenylylselenate | cytosol | 2.7.7.4 | QQR17842_1 and QQR19173_1 | -
rxn03372_c0: ATP:adenylylsulfate 3'-phosphotransferase | ATP + Adenylylselenate -> H+ + ADP + 3'-Phosphoadenylylselenate | cytosol | 2.7.1.25 | QQR17843_1 | -

Genes: QQR17843_1, QQR17842_1, QQR19173_1